One subsystem of Path2Models BMID000000142396, a genome-scale metabolic model of Mycobacterium tuberculosis UT205: 2 reactions and 2 genes.
The model assigns no subsystems; reactions are grouped by the KEGG pathway of their KEGG reaction, so a group may be only a fragment of its pathway. Arrows are two-way because the pipeline did not curate directions.

1. 3alpha,7alpha-dihydroxy-5beta-cholestanoyl-CoA 25-epimerase, EC 5.1.99.4
   (25R)-3alpha,7alpha-dihydroxy-5beta-cholestan-26-oyl-CoA(4-) ⇌ (25S)-3α,7α-dihydroxy-5β-cholestanoyl-CoA  (intracellular)
   Genes: UDA_0855 or UDA_1143

2. 3alpha,7alpha,12alpha-trihydroxy-5beta-cholestan-26-oyl-CoA 25-epimerase, EC 5.1.99.4
   (25R)-3alpha,7alpha,12alpha-trihydroxy-5beta-cholestan-26-oyl-CoA(4-) ⇌ (25S)-3α,7α,12α-trihydroxy-5β-cholestanoyl-CoA  (intracellular)
   Genes: UDA_0855 or UDA_1143

Genes: UDA_0855, UDA_1143

Subsystem: Primary bile acid biosynthesis